One subsystem of m1GEM (ssbio/Alveolar-Macrophage), a genome-scale metabolic model of Homo sapiens: 112 reactions and 129 genes.

reaction | equation | compartment | EC | gene rule | PMID
MAR03965 | dUDP + H2O -> dUMP + H+ + Pi | cytosol | 3.6.1.23 | DUT | -
ATP:dUMP phosphotransferase | ADP + dUDP <-> ATP + dUMP | cytosol | 2.7.4.9 | DTYMK | -
ATP diphosphohydrolase (diphosphate-forming) | ATP + H2O -> AMP + H+ + PPi | mitochondria | 3.6.1.19 | ITPA | -
MAR03967 | CDP + GDP <-> CMP + GTP | cytosol | 2.7.4.14 | CMPK1 | -
ADP phosphohydrolase | ADP + H2O -> AMP + H+ + Pi | extracellular | 3.6.1.5 | ENTPD1 or ENTPD3 | 11278936
ATP:CMP phosphotransferase | ADP + CDP <-> ATP + CMP | cytosol | 2.7.4.14, 2.7.4.25 | CMPK1 | 10462544, 11912132, 132087, 7581800, 8867780
ATP:thymidine 5'-phosphotransferase | ATP + thymidine -> ADP + dTMP + H+ | cytosol | 2.7.1.21 | TK1 | 1063125, 14519855, 3457791
UTP phosphohydrolase | H2O + UTP -> H+ + Pi + UDP | extracellular | 3.6.1.39, 3.6.1.5 | ENTPD1 or ENTPD3 | 15652174, 16752921, 17095758
ATP:adenosine 5'-phosphotransferase | adenosine + ATP -> ADP + AMP + H+ | mitochondria | - | ADK or DCK | -
GTP phosphohydrolase | GTP + H2O -> GDP + H+ + Pi | extracellular | 3.6.5.1, 3.6.5.2, 3.6.5.3, 3.6.5.4, 3.6.5.5, 3.6.5.6 | ENTPD2 or DNM2 or DNM1L or EEF1A2 or DNM1 or ENTPD1 or EFL1 or EEF1A1 or EEF2 or ENTPD3 or GFM1 or CANT1 or TUFM or ENTPD5 or ENTPD4 or ENTPD6 or DNM3 | 15652174, 16752921, 17095758
ATP:cytidine 5'-phosphotransferase | ATP + cytidine -> ADP + CMP + H+ | cytosol | 2.7.1.48 | UCK2 or UCKL1 | 132087, 64250
ATP:sulfate adenylyltransferase | ATP + H+ + sulfate -> adenylyl sulfate + PPi | cytosol | 2.7.7.4 | PAPSS1 or PAPSS2 | 10679223
ATP:adenylylsulfate 3'-phosphotransferase | adenylyl sulfate + ATP -> ADP + H+ + PAPS | cytosol | 2.7.1.25 | PAPSS1 or PAPSS2 | 10679223, 11931637
IDP phosphohydrolase | H2O + IDP -> H+ + IMP + Pi | extracellular | 3.6.1.5, 3.6.1.6 | ENTPD2 or ENTPD1 or ENTPD3 or CANT1 or ENTPD5 or ENTPD4 or ENTPD6 | 15652174, 16752921, 17095758
ATP:thymidine 5'-phosphotransferase | ATP + thymidine -> ADP + dTMP + H+ | mitochondria | 2.7.1.21 | TK2 | 1063125, 14519855, 3457791
dCDP nucleotidohydrolase | dCDP + H2O -> dCMP + H+ + Pi | cytosol | 3.6.1.12 | DCTPP1 | 6121703
dCMP aminohydrolase | dCMP + H2O -> dUMP + NH3 | cytosol | 3.5.4.12 | DCTD | 8448179
MAR08450 | dCDP + dGDP <-> dCMP + dGTP | cytosol | 2.7.4.14 | CMPK1 | -
MAR08452 | 2 dCDP <-> dCMP + dCTP | cytosol | 2.7.4.14 | CMPK1 | -
MAR08454 | dADP + dCDP <-> dATP + dCMP | cytosol | 2.7.4.14 | CMPK1 | -
MAR07802 | 2 dADP <-> dAMP + dATP | cytosol | 2.7.4.3 | AK5 | -
MAR07869 | dADP + UDP <-> dATP + UMP | cytosol | 2.7.4.14 | CMPK1 | -
MAR08469 | CDP + dADP <-> CMP + dATP | cytosol | 2.7.4.14 | CMPK1 | -
MAR07863 | CDP + UDP <-> CTP + UMP | cytosol | 2.7.4.14 | CMPK1 | -
MAR08463 | CDP + dCDP <-> CTP + dCMP | cytosol | 2.7.4.14 | CMPK1 | -
MAR08465 | 2 CDP <-> CMP + CTP | cytosol | 2.7.4.14 | CMPK1 | -
MAR08456 | dCDP + UDP <-> dCMP + UTP | cytosol | 2.7.4.14 | CMPK1 | -
MAR08461 | dCDP + GDP <-> dCMP + GTP | cytosol | 2.7.4.3 | AK5 | -
MAR07865 | 2 UDP <-> UMP + UTP | cytosol | 2.7.4.14 | CMPK1 | -
MAR07867 | GDP + UDP <-> GTP + UMP | cytosol | 2.7.4.14 | CMPK1 | -
MAR07871 | dCDP + UDP <-> dCTP + UMP | cytosol | 2.7.4.14 | CMPK1 | -
MAR08471 | CDP + dCDP <-> CMP + dCTP | cytosol | 2.7.4.14 | CMPK1 | -
MAR07873 | dGDP + UDP <-> dGTP + UMP | cytosol | 2.7.4.14 | CMPK1 | -
MAR08448 | CDP + dGDP <-> CMP + dGTP | cytosol | 2.7.4.14 | CMPK1 | -
MAR08467 | CDP + UDP <-> CMP + UTP | cytosol | 2.7.4.14 | CMPK1 | -
ATP:deoxyguanosine 5'-phosphotransferase | ATP + deoxyguanosine -> ADP + dGMP + H+ | mitochondria | 2.7.1.113 | DGUOK | 15748706
ATP:deoxyadenosine 5'-phosphotransferase | ATP + deoxyadenosine -> ADP + dAMP + H+ | cytosol | 2.7.1.76 | ADA | 11812127, 202960
deoxyuridine:orthophosphate 2-deoxy-D-ribosyltransferase | 2-deoxy-D-ribose-1-phosphate + uracil <-> deoxyuridine + Pi | cytosol | 2.4.2.3 | UPP1 | 14038100, 14156740, 6198074, 7838140
ATP:deoxyuridine 5'-phosphotransferase | ATP + deoxyuridine -> ADP + dUMP + H+ | cytosol | 2.7.1.21 | TK1 | 1063125, 16630572, 3457791
10-formyltetrahydrofolate:5'-phosphoribosylglycinamide formyltransferase | 10-formyl-THF + GAR -> H+ + N-formyl-GAR + THF | cytosol | 2.1.2.2 | GART | 11381136, 4084560, 9265631
MAR07164 | H2O + RNA -> 0.18 AMP + 0.3 CMP + 0.34 GMP + H+ + 0.18 UMP | cytosol | 3.1.11.2 | (RAD1 and RAD9A) or TREX2 or TREX1 | -
adenosine 5'-monophosphate phosphohydrolase | AMP + H2O -> adenosine + Pi | lysosome | 3.1.3.5 | NT5C2 or NT5C or NT5E or NT5M | -
uridine 5'-monophosphate phosphohydrolase | H2O + UMP -> Pi + uridine | lysosome | 3.1.3.5 | NT5C2 or NT5C or NT5E or NT5M | -
uridine 5'-monophosphate phosphohydrolase | H2O + UMP -> Pi + uridine | mitochondria | - | NT5C2 or NT5C or NT5E or NT5M | -
cytidine-5'-monophosphate phosphohydrolase | CMP + H2O -> cytidine + Pi | lysosome | 3.1.3.5 | NT5C2 or NT5C or NT5E or NT5M | -
thymidylate 5'-phosphohydrolase | dTMP + H2O -> Pi + thymidine | lysosome | 3.1.3.- | NT5C2 or NT5C or NT5E or NT5M | -
guanosine 5'-monophosphate phosphohydrolase | GMP + H2O -> guanosine + Pi | lysosome | 3.1.3.5 | NT5C2 or NT5C or NT5E or NT5M | -
MAR07800 | ADP + GDP <-> AMP + GTP | cytosol | 2.7.4.3 | AK5 | -
MAR07866 | 2 UDP <-> UMP + UTP | nucleus | 2.7.4.14 | CMPK1 | -
MAR07864 | CDP + UDP <-> CTP + UMP | nucleus | 2.7.4.14 | CMPK1 | -
nucleoside-triphosphate:RNA nucleotidyltransferase (DNA-directed) | 0.18 ATP + 0.3 CTP + 0.34 GTP + 0.18 UTP -> PPi + RNA | nucleus | 2.7.7.6, 2.7.7.19, 2.7.7.52 | POLR3G and (PAPOLA or PAPOLG or PAPOLB) and (TUT7 or TUT4 or TUT1) and POLR2J and POLR3B and POLR2B and POLR3E and POLR1H and POLR1A and POLR2E and POLRMT and POLR2F and POLR3H and POLR2C and POLR2I and MTPAP and POLR1B and POLR3F and POLR1E and POLR2D and POLR2K and POLR3A and POLR3K and POLR2H and POLR2G and POLR3D and POLR1C and POLR2L and CHST15 and POLR3C and PNLIPRP1 | -
ATP:CDP phosphotransferase | ADP + CTP <-> ATP + CDP | nucleus | 2.7.4.6 | NME1 or NME2 | -
MAR08449 | CDP + dGDP <-> CMP + dGTP | nucleus | 2.7.4.14 | CMPK1 | -
Deoxynucleoside triphosphate:DNA deoxynucleotidyltransferase | 0.3 dATP + 0.2 dCTP + 0.2 dGTP + 0.3 dTTP -> DNA + PPi | nucleus | 2.7.7.7 | (POLD1 and POLD3 and POLD2 and POLD4) or (POLA2 and POLA1) or REV3L or POLQ or POLB or POLI or RFC5 or TENT4A or POLM or POLG or POLL or POLH or POLG2 | -
MAR07163 | DNA + H2O -> 0.3 dAMP + 0.2 dCMP + 0.2 dGMP + 0.3 dTMP + H+ | nucleus | 3.1.11.2 | (RAD1 and RAD9A) or TREX2 or TREX1 | -
MAR08451 | dCDP + dGDP <-> dCMP + dGTP | nucleus | 2.7.4.14 | CMPK1 | -
MAR08453 | 2 dCDP <-> dCMP + dCTP | nucleus | 2.7.4.14 | CMPK1 | -
MAR08455 | dADP + dCDP <-> dATP + dCMP | nucleus | 2.7.4.14 | CMPK1 | -
MAR07870 | dADP + UDP <-> dATP + UMP | nucleus | 2.7.4.14 | CMPK1 | -
ATP:dADP phosphotransferase | ADP + dATP <-> ATP + dADP | nucleus | 2.7.4.6 | NME1 or NME2 | -
MAR08470 | CDP + dADP <-> CMP + dATP | nucleus | 2.7.4.14 | CMPK1 | -
MAR07868 | GDP + UDP <-> GTP + UMP | nucleus | 2.7.4.14 | CMPK1 | -
MAR07872 | dCDP + UDP <-> dCTP + UMP | nucleus | 2.7.4.14 | CMPK1 | -
ATP:dCDP phosphotransferase | ADP + dCTP <-> ATP + dCDP | nucleus | 2.7.4.6 | NME1 or NME2 | -
MAR08457 | dCDP + UDP <-> dCMP + UTP | nucleus | 2.7.4.14 | CMPK1 | -
ATP:dCMP phosphotransferase | ADP + dCDP <-> ATP + dCMP | nucleus | 2.7.4.14 | CMPK1 | -
MAR08460 | CDP + dCDP <-> CTP + dCMP | nucleus | 2.7.4.14 | CMPK1 | -
MAR08466 | 2 CDP <-> CMP + CTP | nucleus | 2.7.4.14 | CMPK1 | -
MAR08462 | dCDP + GDP <-> dCMP + GTP | nucleus | 2.7.4.14 | CMPK1 | -
ATP:deoxycitidine 5'-phosphotransferase | ADP + dCMP + H+ <-> ATP + deoxycytidine | nucleus | 2.7.1.74 | DCK | -
MAR08479 | dCMP + H+ + UDP <-> deoxycytidine + UTP | nucleus | 2.7.1.74 | DCK | -
deoxycytidine aminohydrolase | deoxycytidine + H2O -> deoxyuridine + NH3 | nucleus | 3.5.4.5 | AICDA | -
ATP:UDP phosphotransferase | ADP + UTP <-> ATP + UDP | nucleus | 2.7.4.6 | NME1 or NME2 | -
MAR08468 | CDP + UDP <-> CMP + UTP | nucleus | 2.7.4.14 | CMPK1 | -
MAR08472 | CDP + dCDP <-> CMP + dCTP | nucleus | 2.7.4.14 | CMPK1 | -
MAR07874 | dGDP + UDP <-> dGTP + UMP | nucleus | 2.7.4.14 | CMPK1 | -
ATP:dGDP phosphotransferase | ADP + dGTP <-> ATP + dGDP | nucleus | 2.7.4.6 | NME1 or NME2 | -
ATP:UMP phosphotransferase | ADP + UDP <-> ATP + UMP | nucleus | 2.7.4.14 | CMPK1 | -
ATP:CMP phosphotransferase | ADP + CDP <-> ATP + CMP | nucleus | 2.7.4.14 | CMPK1 | -
MAR08464 | CDP + GDP <-> CMP + GTP | nucleus | 2.7.4.14 | CMPK1 | -
ATP:dIDP phosphotransferase | ADP + dITP <-> ATP + dIDP | cytosol | 2.7.4.6 | NME3 or NME4 or NME7 or NME6 or NME1 or NME2 | -
MAR07879 | dITP + H2O -> dIMP + H+ + PPi | cytosol | 3.6.1.19 | ITPA | -
MAR07880 | dIMP + H2O -> deoxyinosine + Pi | cytosol | 3.1.3.- | NT5C | -
ATP:dIDP phosphotransferase | ADP + dITP <-> ATP + dIDP | nucleus | 2.7.4.6 | NME1 or NME2 | -
ATP:GDP phosphotransferase | ADP + GTP <-> ATP + GDP | nucleus | 2.7.4.6 | NME1 or NME2 | -
ATP:UDP phosphotransferase | ADP + UTP <-> ATP + UDP | mitochondria | 2.7.4.6 | NME3 or NME4 or NME7 or NME6 or NME1 or NME2 | -
ATP:dTDP phosphotransferase | ADP + dTTP <-> ATP + dTDP | mitochondria | 2.7.4.6 | NME3 or NME4 or NME7 or NME6 or NME1 or NME2 | -
ATP:dTDP phosphotransferase | ADP + dTTP <-> ATP + dTDP | nucleus | 2.7.4.6 | NME1 or NME2 | -
ATP:dUDP phosphotransferase | ADP + dUTP <-> ATP + dUDP | nucleus | 2.7.4.6 | NME1 or NME2 | -
ATP:dCDP phosphotransferase | ADP + dCTP <-> ATP + dCDP | mitochondria | 2.7.4.6 | NME3 or NME4 or NME7 or NME6 or NME1 or NME2 | -
ATP:IDP phosphotransferase | ADP + ITP <-> ATP + IDP | nucleus | 2.7.4.6 | NME1 or NME2 | -
ATP:IDP phosphotransferase | ADP + ITP <-> ATP + IDP | mitochondria | 2.7.4.6 | NME3 or NME4 or NME7 or NME6 or NME1 or NME2 | -
Guanosine 3',5'-cyclic phosphate 5'-nucleotidohydrolase | cGMP + H2O -> GMP + H+ | nucleus | 3.1.4.35 | PDE4A or PDE8A or PDE6C or PDE4C or COX7A2 or PDE8B or PDE4D or PDE1A or PDE1B or PDE11A or PDE6A or PDE6B or PDE5A or PDE6H or PDE3B or PDE1C or PDE9A or PDE7B or PDE3A or PDE4B or PDE6G or PDE2A | -
Guanosine 3',5'-cyclic phosphate 5'-nucleotidohydrolase | cGMP + H2O -> GMP + H+ | Golgi apparatus | 3.1.4.17 | PDE4A or PDE8A or PDE6C or PDE4C or COX7A2 or PDE8B or PDE4D or PDE1A or PDE1B or PDE11A or PDE6A or PDE6B or PDE5A or PDE6H or PDE3B or PDE1C or PDE9A or PDE7B or PDE3A or PDE4B or PDE6G or PDE2A | -
adenosine 3',5'-phosphate 5'-nucleotidohydrolase | cAMP + H2O -> AMP + H+ | Golgi apparatus | 3.1.4.17 | PDE4A or PDE8A or PDE6C or PDE4C or COX7A2 or PDE8B or PDE4D or PDE1A or PDE1B or PDE11A or PDE6A or PDE6B or PDE5A or PDE6H or PDE3B or PDE1C or PDE9A or PDE7B or PDE3A or PDE4B or PDE6G or PDE2A | -
ADP-glucose glucose-1-phosphohydrolase | ADP-glucose + H2O -> AMP + glucose-1-phosphate + 2 H+ | cytosol | 3.6.1.13 | ADPRM or NUDT9 | -
ADPmannose sugarphosphohydrolase | ADP-mannose + H2O -> AMP + 2 H+ + mannose-1-phosphate | cytosol | 3.6.1.13 | ADPRM or NUDT9 | -
ATP:cytidine 5'-phosphotransferase | ATP + cytidine -> ADP + CMP + H+ | mitochondria | - | UCK2 or UCKL1 | -
Cytidine aminohydrolase | cytidine + H2O -> NH3 + uridine | nucleus | 3.5.4.5 | AICDA | -
deoxyadenosine aminohydrolase | deoxyadenosine + H2O -> deoxyinosine + NH3 | extracellular | 3.5.4.4 | ADA | -
ATP diphosphohydrolase (phosphate-forming) | ATP + 2 H2O -> AMP + 2 H+ + 2 Pi | extracellular | 3.6.1.5, 3.6.1.6, 3.6.1.42 | ENTPD2 or ENTPD1 or ENTPD3 or CANT1 or ENTPD5 or ENTPD4 or ENTPD6 | -
ATP:deoxycitidine 5'-phosphotransferase | ADP + dCMP + H+ <-> ATP + deoxycytidine | mitochondria | - | DCK | -
NADPH:oxidized-thioredoxin oxidoreductase | H+ + NADPH + oxidized thioredoxin -> NADP+ + thioredoxin | mitochondria | 1.8.1.9 | TXNRD2 | 5553404, 5671058
dUTP nucleotidohydrolase | dUTP + H2O -> dUMP + H+ + PPi | nucleus | 3.6.1.23 | DUT | -
UDP phosphohydrolase | H2O + UDP -> H+ + Pi + UMP | Golgi apparatus | 3.6.1.6 | CANT1 or ENTPD4 or ENTPD6 | -
adenosine:phosphate alpha-D-ribosyltransferase | adenosine + Pi <-> adenine + ribose-1-phosphate | cytosol | 2.4.2.1 | PNP | -
uridine 5'-monophosphate phosphohydrolase | H2O + UMP -> Pi + uridine | extracellular | 3.1.3.5 | NT5E | -
XTP pyrophosphohydrolase | H2O + XTP -> H+ + PPi + xanthosine-5-phosphate | cytosol | 3.6.1.19 | ITPA | -
Inosine 5'-triphosphate pyrophosphohydrolase | H2O + ITP -> H+ + IMP + PPi | cytosol | 3.6.1.19 | ITPA | -
ATP:dUMP phosphotransferase | ATP + dUMP -> ADP + dUDP | mitochondria | 2.7.4.4, 2.7.4.9 | DTYMK | 13363863
ATP:deoxyuridine 5'-phosphotransferase | ATP + deoxyuridine -> ADP + dUMP + H+ | mitochondria | 2.7.1.21 | TK2 | -
2'-deoxyuridine 5'-monophosphate phosphohydrolase | dUMP + H2O -> deoxyuridine + Pi | mitochondria | 3.1.3.- | NT5C or NT5M | -

Subsystem: Nucleotide metabolism